One subsystem of GCA_000012845.1 (dienerlab/2026_strain_course), a genome-scale metabolic model of an organism or community that the file does not name: 5 reactions and 5 genes.

- H2O + 2 ATP + L-Glutamine + H2CO3 => 2 H+ + 2 ADP + Phosphate + L-Glutamate + Carbamoylphosphate in the cytosol. hydrogen-carbonate:L-glutamine amido-ligase (ADP-forming, carbamate-phosphorylating) (EC 6.3.5.5), encoded by (CP000140_1_3458 or CP000140_1_579) and CP000140_1_578. KEGG R00575; MetaNetX MNXR96485.
- Carbamoylphosphate + Ornithine => H+ + Phosphate + Citrulline in the cytosol. Carbamoyl-phosphate:L-ornithine carbamoyltransferase (EC 2.1.3.3), no gene assigned. KEGG R01398; MetaNetX MNXR102137.
- ATP + L-Aspartate + Citrulline => 2 H+ + AMP + PPi + L-Argininosuccinate in the cytosol. L-Citrulline:L-aspartate ligase (AMP-forming) (EC 6.3.4.5), encoded by CP000140_1_71. MetaNetX MNXR95949.
- L-Argininosuccinate <=> Fumarate + L-Arginine in the cytosol. 2-(Nomega-L-arginino)succinate arginine-lyase (fumarate-forming) (EC 4.3.2.1), encoded by CP000140_1_3726. MetaNetX MNXR95948.
- 2 ATP + H2CO3 + NH3 => 2 H+ + 2 ADP + Phosphate + Carbamoylphosphate in the cytosol. rxn07456 (EC 6.3.5.5), encoded by (CP000140_1_3458 or CP000140_1_579) and CP000140_1_578. KEGG R07641; MetaNetX MNXR96486.

Subsystem: L-arginine biosynthesis IV (archaebacteria)